iZM4_478 (danlab-uw/zmRBA): Cell Envelope Biosynthesis
Organism: Zymomonas mobilis subsp. mobilis ZM4 = ATCC 31821
92 reactions and 32 genes.

1. 3-oxoacyl-[acyl-carrier-protein] reductase (n-C4:0), EC 1.1.1.100
   Acetoacetyl-ACP + H+ + NADPH ⇌ (3R)-3-Hydroxyacyl-[acyl-carrier protein] + NADP+  (cytoplasm)
   Genes: ZMO1222

2. 3-hydroxyacyl-[acyl-carrier-protein] dehydratase (n-C4:0), EC 4.2.1.58
   (3R)-3-Hydroxyacyl-[acyl-carrier protein] → But-2-enoyl-[acyl-carrier protein] + H2O  (cytoplasm)
   Genes: ZMO1146

3. enoyl-[acyl-carrier-protein] reductase (NADH) (n-C4:0), EC 1.3.1.9
   But-2-enoyl-[acyl-carrier protein] + H+ + NADH → Butyryl-ACP (n-C4:0ACP) + NAD+  (cytoplasm)
   Genes: ZMO1692

4. 3-oxoacyl-[acyl-carrier-protein] synthase (n-C6:0), EC 2.3.1.41
   Butyryl-ACP (n-C4:0ACP) + H+ + Malonyl-[acyl-carrier protein] → 3-Oxohexanoyl-[acyl-carrier protein] + acyl carrier protein + CO2  (cytoplasm)
   Genes: ZMO1278

5. 3-oxoacyl-[acyl-carrier-protein] reductase (n-C6:0), EC 1.1.1.100
   3-Oxohexanoyl-[acyl-carrier protein] + H+ + NADPH ⇌ (R)-3-Hydroxyhexanoyl-[acyl-carrier protein] + NADP+  (cytoplasm)
   Genes: ZMO1222

6. 3-hydroxyacyl-[acyl-carrier-protein] dehydratase (n-C6:0), EC 4.2.1.58
   (R)-3-Hydroxyhexanoyl-[acyl-carrier protein] → H2O + trans-Hex-2-enoyl-[acyl-carrier protein]  (cytoplasm)
   Genes: ZMO1146

7. enoyl-[acyl-carrier-protein] reductase (NADH) (n-C6:0), EC 1.3.1.9
   H+ + NADH + trans-Hex-2-enoyl-[acyl-carrier protein] → Hexanoyl-ACP (n-C6:0ACP) + NAD+  (cytoplasm)
   Genes: ZMO1692

8. 3-oxoacyl-[acyl-carrier-protein] synthase (n-C8:0), EC 2.3.1.41
   H+ + Hexanoyl-ACP (n-C6:0ACP) + Malonyl-[acyl-carrier protein] → 3-Oxooctanoyl-[acyl-carrier protein] + acyl carrier protein + CO2  (cytoplasm)
   Genes: ZMO1278

9. 3-oxoacyl-[acyl-carrier-protein] reductase (n-C8:0), EC 1.1.1.100
   3-Oxooctanoyl-[acyl-carrier protein] + H+ + NADPH ⇌ (R)-3-Hydroxyoctanoyl-[acyl-carrier protein] + NADP+  (cytoplasm)
   Genes: ZMO1222

10. 3-hydroxyacyl-[acyl-carrier-protein] dehydratase (n-C8:0), EC 4.2.1.58
   (R)-3-Hydroxyoctanoyl-[acyl-carrier protein] → H2O + trans-Oct-2-enoyl-[acyl-carrier protein]  (cytoplasm)
   Genes: ZMO1146

11. enoyl-[acyl-carrier-protein] reductase (NADH) (n-C8:0), EC 1.3.1.9
   H+ + NADH + trans-Oct-2-enoyl-[acyl-carrier protein] → NAD+ + Octanoyl-ACP (n-C8:0ACP)  (cytoplasm)
   Genes: ZMO1692

12. 3-oxoacyl-[acyl-carrier-protein] synthase (n-C10:0), EC 2.3.1.41
   H+ + Malonyl-[acyl-carrier protein] + Octanoyl-ACP (n-C8:0ACP) → 3-Oxodecanoyl-[acyl-carrier protein] + acyl carrier protein + CO2  (cytoplasm)
   Genes: ZMO1278

13. 3-oxoacyl-[acyl-carrier-protein] reductase (n-C10:0), EC 1.1.1.100
   3-Oxodecanoyl-[acyl-carrier protein] + H+ + NADPH ⇌ (R)-3-Hydroxydecanoyl-[acyl-carrier protein] + NADP+  (cytoplasm)
   Genes: ZMO1222

14. 3-hydroxyacyl-[acyl-carrier-protein] dehydratase (n-C10:0), EC 4.2.1.60
   (R)-3-Hydroxydecanoyl-[acyl-carrier protein] → H2O + trans-Dec-2-enoyl-[acyl-carrier protein]  (cytoplasm)
   Genes: ZMO1146

15. enoyl-[acyl-carrier-protein] reductase (NADH) (n-C10:0), EC 1.3.1.9
   H+ + NADH + trans-Dec-2-enoyl-[acyl-carrier protein] → Decanoyl-ACP (n-C10:0ACP) + NAD+  (cytoplasm)
   Genes: ZMO1692

16. 3-oxoacyl-[acyl-carrier-protein] synthase (n-C12:0), EC 2.3.1.41
   Decanoyl-ACP (n-C10:0ACP) + H+ + Malonyl-[acyl-carrier protein] → 3-Oxododecanoyl-[acyl-carrier protein] + acyl carrier protein + CO2  (cytoplasm)
   Genes: ZMO1278

17. 3-oxoacyl-[acyl-carrier-protein] reductase (n-C12:0), EC 1.1.1.100
   3-Oxododecanoyl-[acyl-carrier protein] + H+ + NADPH ⇌ (R)-3-Hydroxydodecanoyl-[acyl-carrier protein] + NADP+  (cytoplasm)
   Genes: ZMO1222

18. 3-hydroxyacyl-[acyl-carrier-protein] dehydratase (n-C12:0), EC 4.2.1.61
   (R)-3-Hydroxydodecanoyl-[acyl-carrier protein] → H2O + trans-Dodec-2-enoyl-[acyl-carrier protein]  (cytoplasm)
   Genes: ZMO1146

19. enoyl-[acyl-carrier-protein] reductase (NADH) (n-C12:0), EC 1.3.1.9
   H+ + NADH + trans-Dodec-2-enoyl-[acyl-carrier protein] → Dodecanoyl-ACP (n-C12:0ACP) + NAD+  (cytoplasm)
   Genes: ZMO1692

20. 3-oxoacyl-[acyl-carrier-protein] synthase (n-C14:0), EC 2.3.1.41
   Dodecanoyl-ACP (n-C12:0ACP) + H+ + Malonyl-[acyl-carrier protein] → 3-Oxotetradecanoyl-[acyl-carrier protein] + acyl carrier protein + CO2  (cytoplasm)
   Genes: ZMO1278

21. 3-oxoacyl-[acyl-carrier-protein] reductase (n-C14:0), EC 1.1.1.100
   3-Oxotetradecanoyl-[acyl-carrier protein] + H+ + NADPH ⇌ (R)-3-Hydroxytetradecanoyl-[acyl-carrier protein] + NADP+  (cytoplasm)
   Genes: ZMO1222

22. 3-hydroxyacyl-[acyl-carrier-protein] dehydratase (n-C14:0), EC 4.2.1.61
   (R)-3-Hydroxytetradecanoyl-[acyl-carrier protein] → H2O + trans-Tetradec-2-enoyl-[acyl-carrier protein]  (cytoplasm)
   Genes: ZMO1146

23. enoyl-[acyl-carrier-protein] reductase (NADH) (n-C14:0), EC 1.3.1.9
   H+ + NADH + trans-Tetradec-2-enoyl-[acyl-carrier protein] → Myristoyl-ACP (n-C14:0ACP) + NAD+  (cytoplasm)
   Genes: ZMO1692

24. 3-oxoacyl-[acyl-carrier-protein] synthase (n-C16:0), EC 2.3.1.41
   H+ + Malonyl-[acyl-carrier protein] + Myristoyl-ACP (n-C14:0ACP) → 3-Oxohexadecanoyl-[acyl-carrier protein] + acyl carrier protein + CO2  (cytoplasm)
   Genes: ZMO1278

25. 3-oxoacyl-[acyl-carrier-protein] reductase (n-C16:0), EC 1.1.1.100
   3-Oxohexadecanoyl-[acyl-carrier protein] + H+ + NADPH ⇌ R-3-hydroxypalmitoyl-[acyl-carrier protein] + NADP+  (cytoplasm)
   Genes: ZMO1222

26. 3-hydroxyacyl-[acyl-carrier-protein] dehydratase (n-C16:0), EC 4.2.1.61
   R-3-hydroxypalmitoyl-[acyl-carrier protein] → H2O + trans-Hexadec-2-enoyl-[acyl-carrier protein]  (cytoplasm)
   Genes: ZMO1146

27. enoyl-[acyl-carrier-protein] reductase (NADH) (n-C16:0), EC 1.3.1.9
   H+ + NADH + trans-Hexadec-2-enoyl-[acyl-carrier protein] → NAD+ + Palmitoyl-ACP (n-C16:0ACP)  (cytoplasm)
   Genes: ZMO1692

28. 3-oxoacyl-[acyl-carrier-protein] synthase (n-C18:0), EC 2.3.1.41
   H+ + Malonyl-[acyl-carrier protein] + Palmitoyl-ACP (n-C16:0ACP) → 3-Oxooctadecanoyl-[acyl-carrier protein] + acyl carrier protein + CO2  (cytoplasm)
   Genes: ZMO1278

29. 3-oxoacyl-[acyl-carrier-protein] reductase (n-C18:0), EC 1.1.1.100
   3-Oxooctadecanoyl-[acyl-carrier protein] + H+ + NADPH ⇌ (R)-3-Hydroxyoctadecanoyl-[acyl-carrier protein] + NADP+  (cytoplasm)
   Genes: ZMO1222

30. 3-hydroxyacyl-[acyl-carrier-protein] dehydratase (n-C18:0), EC 4.2.1.61
   (R)-3-Hydroxyoctadecanoyl-[acyl-carrier protein] → H2O + trans-octadec-2-enoyl-[acyl-carrier protein]  (cytoplasm)
   Genes: ZMO1146

31. enoyl-[acyl-carrier-protein] reductase (NADH) (n-C18:0), EC 1.3.1.9
   H+ + NADH + trans-octadec-2-enoyl-[acyl-carrier protein] → NAD+ + Octadecanoyl-ACP (n-C18:0ACP)  (cytoplasm)
   Genes: ZMO1692

32. enoyl-[acyl-carrier-protein] reductase (NADPH) (n-C18:0), EC 1.3.1.10
   H+ + NADPH + trans-octadec-2-enoyl-[acyl-carrier protein] → NADP+ + Octadecanoyl-ACP (n-C18:0ACP)  (cytoplasm)
   Genes: ZMO1692

33. enoyl-[acyl-carrier-protein] reductase (NADPH) (n-C16:0), EC 1.3.1.10
   H+ + NADPH + trans-Hexadec-2-enoyl-[acyl-carrier protein] → NADP+ + Palmitoyl-ACP (n-C16:0ACP)  (cytoplasm)
   Genes: ZMO1692

34. enoyl-[acyl-carrier-protein] reductase (NADPH) (n-C14:0), EC 1.3.1.10
   H+ + NADPH + trans-Tetradec-2-enoyl-[acyl-carrier protein] → Myristoyl-ACP (n-C14:0ACP) + NADP+  (cytoplasm)
   Genes: ZMO1692

35. enoyl-[acyl-carrier-protein] reductase (NADPH) (n-C12:0), EC 1.3.1.10
   H+ + NADPH + trans-Dodec-2-enoyl-[acyl-carrier protein] → Dodecanoyl-ACP (n-C12:0ACP) + NADP+  (cytoplasm)
   Genes: ZMO1692

36. enoyl-[acyl-carrier-protein] reductase (NADPH) (n-C10:0), EC 1.3.1.10
   H+ + NADPH + trans-Dec-2-enoyl-[acyl-carrier protein] → Decanoyl-ACP (n-C10:0ACP) + NADP+  (cytoplasm)
   Genes: ZMO1692

37. trans-2-decenoyl-ACP isomerase
   trans-Dec-2-enoyl-[acyl-carrier protein] ⇌ cis-dec-3-enoyl-[acyl-carrier protein] (n-C10:1)  (cytoplasm)
   Genes: ZMO1146

38. 3-oxoacyl-[acyl-carrier-protein] synthase (n-C12:1), EC 2.3.1.41
   cis-dec-3-enoyl-[acyl-carrier protein] (n-C10:1) + H+ + Malonyl-[acyl-carrier protein] → 3-oxo-cis-dodec-5-enoyl-[acyl-carrier protein] + acyl carrier protein + CO2  (cytoplasm)
   Genes: ZMO1278

39. 3-oxoacyl-[acyl-carrier-protein] reductase (n-C12:1), EC 1.1.1.100
   3-oxo-cis-dodec-5-enoyl-[acyl-carrier protein] + H+ + NADPH → (R)-3-hydroxy-cis-dodec-5-enoyl-[acyl-carrier protein] + NADP+  (cytoplasm)
   Genes: ZMO1222

40. 3-hydroxyacyl-[acyl-carrier-protein] dehydratase (n-C12:1), EC 4.2.1.61
   (R)-3-hydroxy-cis-dodec-5-enoyl-[acyl-carrier protein] → H2O + trans-3-cis-5-dodecenoyl-[acyl-carrier protein]  (cytoplasm)
   Genes: ZMO1146

41. enoyl-[acyl-carrier-protein] reductase (NADH) (n-C12:1), EC 1.3.1.9
   H+ + NADH + trans-3-cis-5-dodecenoyl-[acyl-carrier protein] → cis-dodec-5-enoyl-[acyl-carrier protein] (n-C12:1) + NAD+  (cytoplasm)
   Genes: ZMO1692

42. 3-oxoacyl-[acyl-carrier-protein] synthase (n-C14:1), EC 2.3.1.41
   cis-dodec-5-enoyl-[acyl-carrier protein] (n-C12:1) + H+ + Malonyl-[acyl-carrier protein] → 3-oxo-cis-myristol-7-eoyl-[acyl-carrier protein] + acyl carrier protein + CO2  (cytoplasm)
   Genes: ZMO1278

43. 3-oxoacyl-[acyl-carrier-protein] reductase (n-C14:1), EC 1.1.1.100
   3-oxo-cis-myristol-7-eoyl-[acyl-carrier protein] + H+ + NADPH → (R)-3-hydroxy-cis-myristol-7-eoyl-[acyl-carrier protein] + NADP+  (cytoplasm)
   Genes: ZMO1222

44. 3-hydroxyacyl-[acyl-carrier-protein] dehydratase (n-C14:1), EC 4.2.1.61
   (R)-3-hydroxy-cis-myristol-7-eoyl-[acyl-carrier protein] → H2O + trans-3-cis-7-myristoleoyl-[acyl-carrier protein]  (cytoplasm)
   Genes: ZMO1146

45. enoyl-[acyl-carrier-protein] reductase (NADH) (n-C14:1), EC 1.3.1.9
   H+ + NADH + trans-3-cis-7-myristoleoyl-[acyl-carrier protein] → NAD+ + cis-tetradec-7-enoyl-[acyl-carrier protein] (n-C14:1)  (cytoplasm)
   Genes: ZMO1692

46. 3-oxoacyl-[acyl-carrier-protein] synthase (n-C16:1), EC 2.3.1.41
   H+ + Malonyl-[acyl-carrier protein] + cis-tetradec-7-enoyl-[acyl-carrier protein] (n-C14:1) → 3-oxo-cis-palm-9-eoyl-[acyl-carrier protein] + acyl carrier protein + CO2  (cytoplasm)
   Genes: ZMO1278

47. 3-oxoacyl-[acyl-carrier-protein] reductase (n-C16:1), EC 1.1.1.100
   3-oxo-cis-palm-9-eoyl-[acyl-carrier protein] + H+ + NADPH → (R)-3-hydroxy-cis-palm-9-eoyl-[acyl-carrier protein] + NADP+  (cytoplasm)
   Genes: ZMO1222

48. 3-hydroxyacyl-[acyl-carrier-protein] dehydratase (n-C16:1), EC 4.2.1.61
   (R)-3-hydroxy-cis-palm-9-eoyl-[acyl-carrier protein] → H2O + trans-3-cis-9-palmitoleoyl-[acyl-carrier protein]  (cytoplasm)
   Genes: ZMO1146

49. enoyl-[acyl-carrier-protein] reductase (NADH) (n-C16:1), EC 1.3.1.9
   H+ + NADH + trans-3-cis-9-palmitoleoyl-[acyl-carrier protein] → cis-hexadec-9-enoyl-[acyl-carrier protein] (n-C16:1) + NAD+  (cytoplasm)
   Genes: ZMO1692

50. 3-oxoacyl-[acyl-carrier-protein] synthase (n-C18:1), EC 2.3.1.41
   H+ + cis-hexadec-9-enoyl-[acyl-carrier protein] (n-C16:1) + Malonyl-[acyl-carrier protein] → 3-oxo-cis-vacc-11-enoyl-[acyl-carrier protein] + acyl carrier protein + CO2  (cytoplasm)
   Genes: ZMO1278

51. 3-oxoacyl-[acyl-carrier-protein] reductase (n-C18:1), EC 1.1.1.100
   3-oxo-cis-vacc-11-enoyl-[acyl-carrier protein] + H+ + NADPH → (R)-3-hydroxy-cis-vacc-11-enoyl-[acyl-carrier protein] + NADP+  (cytoplasm)
   Genes: ZMO1222

52. 3-hydroxyacyl-[acyl-carrier-protein] dehydratase (n-C18:1), EC 4.2.1.61
   (R)-3-hydroxy-cis-vacc-11-enoyl-[acyl-carrier protein] → H2O + trans-3-cis-11-vacceoyl-[acyl-carrier protein]  (cytoplasm)
   Genes: ZMO1146

53. enoyl-[acyl-carrier-protein] reductase (NADH) (n-C18:1), EC 1.3.1.9
   H+ + NADH + trans-3-cis-11-vacceoyl-[acyl-carrier protein] → NAD+ + cis-octadec-11-enoyl-[acyl-carrier protein] (n-C18:1)  (cytoplasm)
   Genes: ZMO1692

54. enoyl-[acyl-carrier-protein] reductase (NADPH) (n-C18:1), EC 1.3.1.10
   H+ + NADPH + trans-3-cis-11-vacceoyl-[acyl-carrier protein] → NADP+ + cis-octadec-11-enoyl-[acyl-carrier protein] (n-C18:1)  (cytoplasm)
   Genes: ZMO1692

55. enoyl-[acyl-carrier-protein] reductase (NADPH) (n-C16:1), EC 1.3.1.10
   H+ + NADPH + trans-3-cis-9-palmitoleoyl-[acyl-carrier protein] → cis-hexadec-9-enoyl-[acyl-carrier protein] (n-C16:1) + NADP+  (cytoplasm)
   Genes: ZMO1692

56. enoyl-[acyl-carrier-protein] reductase (NADPH) (n-C14:1), EC 1.3.1.10
   H+ + NADPH + trans-3-cis-7-myristoleoyl-[acyl-carrier protein] → NADP+ + cis-tetradec-7-enoyl-[acyl-carrier protein] (n-C14:1)  (cytoplasm)
   Genes: ZMO1692

57. enoyl-[acyl-carrier-protein] reductase (NADPH) (n-C12:1), EC 1.3.1.10
   H+ + NADPH + trans-3-cis-5-dodecenoyl-[acyl-carrier protein] → cis-dodec-5-enoyl-[acyl-carrier protein] (n-C12:1) + NADP+  (cytoplasm)
   Genes: ZMO1692

58. enoyl-[acyl-carrier-protein] reductase (NADPH) (n-C8:0), EC 1.3.1.10
   H+ + NADPH + trans-Oct-2-enoyl-[acyl-carrier protein] → NADP+ + Octanoyl-ACP (n-C8:0ACP)  (cytoplasm)
   Genes: ZMO1692

59. enoyl-[acyl-carrier-protein] reductase (NADPH) (n-C6:0), EC 1.3.1.10
   H+ + NADPH + trans-Hex-2-enoyl-[acyl-carrier protein] → Hexanoyl-ACP (n-C6:0ACP) + NADP+  (cytoplasm)
   Genes: ZMO1692

60. enoyl-[acyl-carrier-protein] reductase (NADPH) (n-C4:0), EC 1.3.1.10
   But-2-enoyl-[acyl-carrier protein] + H+ + NADPH → Butyryl-ACP (n-C4:0ACP) + NADP+  (cytoplasm)
   Genes: ZMO1692

61. D-alanine-D-alanine ligase (reversible), EC 6.3.2.4
   2 D-Alanine + ATP ⇌ ADP + D-Alanyl-D-alanine + H+ + Phosphate  (cytoplasm)
   Genes: ZMO0834

62. UDP-N-acetylmuramoyl-L-alanyl-D-glutamyl-meso-2,6-diaminopimeloyl-D-alanyl-D-alanine synthetase, EC 6.3.2.15
   D-Alanyl-D-alanine + ATP + UDP-N-acetylmuramoyl-L-alanyl-D-gamma-glutamyl-meso-2,6-diaminopimelate → ADP + H+ + Phosphate + UDP-N-acetylmuramoyl-L-alanyl-D-glutamyl-meso-2,6-diaminopimeloyl-D-alanyl-D-alanine  (cytoplasm)
   Genes: ZMO0827

63. phospho-N-acetylmuramoyl-pentapeptide-transferase (meso-2,6-diaminopimelate), EC 2.7.8.13
   Undecaprenyl phosphate + UDP-N-acetylmuramoyl-L-alanyl-D-glutamyl-meso-2,6-diaminopimeloyl-D-alanyl-D-alanine → Undecaprenyl-diphospho-N-acetylmuramoyl-L-alanyl-D-glutamyl-meso-2,6-diaminopimeloyl-D-alanyl-D-alanine + UMP  (cytoplasm)
   Genes: ZMO0828

64. UDP-N-acetylglucosamine-N-acetylmuramyl-(pentapeptide)pyrophosphoryl-undecaprenol N-acetylglucosamine transferase, EC 2.4.1.227
   UDP-N-acetyl-D-glucosamine + Undecaprenyl-diphospho-N-acetylmuramoyl-L-alanyl-D-glutamyl-meso-2,6-diaminopimeloyl-D-alanyl-D-alanine → H+ + Undecaprenyl-diphospho-N-acetylmuramoyl-(N-acetylglucosamine)-L-ala-D-glu-meso-2,6-diaminopimeloyl-D-ala-D-ala + UDP  (cytoplasm)
   Genes: ZMO0831

65. glucosamine-1-phosphate N-acetyltransferase, EC 2.3.1.157
   Acetyl-CoA + D-Glucosamine 1-phosphate → N-Acetyl-D-glucosamine 1-phosphate + CoA + H+  (cytoplasm)
   Genes: ZMO0498

66. UDP-N-acetylglucosamine diphosphorylase, EC 2.7.7.23
   N-Acetyl-D-glucosamine 1-phosphate + H+ + UTP → Diphosphate + UDP-N-acetyl-D-glucosamine  (cytoplasm)
   Genes: ZMO0498

67. 0
   Tetrahydroxybacteriohopane + UDP-N-acetyl-D-glucosamine → H+ + Bacteriohopanetetrol-acetylglucosamine + UDP  (cytoplasm)
   Genes: ZMO0972

68. HPN5
   H2O + Bacteriohopanetetrol-acetylglucosamine → Acetate + H+ + Tetrahydroxybacteriohopane-glucosamine  (cytoplasm)
   Genes: ZMO0974

69. HPN6
   Tetrahydroxybacteriohopane-glucosamine ⇌ Tetrahydroxybacteriohopane cyclitol ether  (cytoplasm)
   Genes: ZMO0973

70. UDP-N-acetylglucosamine 1-carboxyvinyltransferase, EC 2.5.1.7
   Phosphoenolpyruvate + UDP-N-acetyl-D-glucosamine → Phosphate + UDP-N-acetyl-3-O-(1-carboxyvinyl)-D-glucosamine  (cytoplasm)
   Genes: ZMO1724

71. UDP-N-acetylenolpyruvoylglucosamine reductase, EC 1.1.1.158
   H+ + NADPH + UDP-N-acetyl-3-O-(1-carboxyvinyl)-D-glucosamine → NADP+ + UDP-N-acetylmuramate  (cytoplasm)
   Genes: ZMO0833

72. UDP-N-acetylmuramoyl-L-alanine synthetase, EC 6.3.2.8
   L-Alanine + ATP + UDP-N-acetylmuramate → ADP + H+ + Phosphate + UDP-N-acetylmuramoyl-L-alanine  (cytoplasm)
   Genes: ZMO0832

73. UDP-N-acetylmuramoyl-L-alanyl-D-glutamate synthetase, EC 6.3.2.9
   ATP + D-Glutamate + UDP-N-acetylmuramoyl-L-alanine → ADP + H+ + Phosphate + UDP-N-acetylmuramoyl-L-alanyl-D-glutamate  (cytoplasm)
   Genes: ZMO0829

74. UDP-N-acetylmuramoyl-L-alanyl-D-glutamyl-meso-2,6-diaminopimelate synthetase, EC 6.3.2.13
   meso-2,6-Diaminoheptanedioate + ATP + UDP-N-acetylmuramoyl-L-alanyl-D-glutamate → ADP + H+ + Phosphate + UDP-N-acetylmuramoyl-L-alanyl-D-gamma-glutamyl-meso-2,6-diaminopimelate  (cytoplasm)
   Genes: ZMO0826

75. UTP-glucose-1-phosphate uridylyltransferase (irreversible), EC 2.7.7.9
   D-Glucose 1-phosphate + H+ + UTP → Diphosphate + UDPglucose  (cytoplasm)
   Genes: ZMO1767

76. UDPglucose 6-dehydrogenase, EC 1.1.1.22
   H2O + 2 NAD+ + UDPglucose → 3 H+ + 2 NADH + UDP-D-glucuronate  (cytoplasm)
   Genes: ZMO0819

77. UDP-glucuronate 4-epimerase, EC 5.1.3.6
   UDP-D-glucuronate ⇌ UDP-D-galacturonate  (cytoplasm)
   Genes: ZMO0941

78. glutamine-fructose-6-phosphate transaminase, EC 2.6.1.16
   D-Fructose 6-phosphate + L-Glutamine → D-Glucosamine 6-phosphate + L-Glutamate  (cytoplasm)
   Genes: ZMO0056

79. phosphoglucosamine mutase, EC 5.4.2.10
   D-Glucosamine 1-phosphate ⇌ D-Glucosamine 6-phosphate  (cytoplasm)
   Genes: ZMO1002

80. glutamate racemase, EC 5.1.1.3
   D-Glutamate ⇌ L-Glutamate  (cytoplasm)
   Genes: ZMO1197

81. mannose-1-phosphate guanylyltransferase, EC 2.7.7.13
   GTP + H+ + D-Mannose 1-phosphate → GDP-D-mannose + Diphosphate  (cytoplasm)
   Genes: ZMO1233

82. mannose-1-phosphate guanylyltransferase (GDP), EC 2.7.7.22
   GDP + H+ + D-Mannose 1-phosphate → GDP-D-mannose + Phosphate  (cytoplasm)
   Genes: ZMO1233

83. myo-inositol 1-phosphatase, EC 3.1.3.25
   H2O + 1D-myo-Inositol 1-phosphate → myo-Inositol + Phosphate  (cytoplasm)
   Genes: ZMO0329

84. Squalene synthase, EC 2.5.1.21
   2 Farnesyl diphosphate + H+ + NADPH → NADP+ + 2 Diphosphate + Squalene  (cytoplasm)
   Genes: ZMO0869 or ZMO0870

85. Squalene-hopene cyclase, EC 5.4.99.17
   Squalene ⇌ Diploptene  (cytoplasm)
   Genes: ZMO0872 or ZMO1548

86. Adenosylhopane synthase (flavodoxin)
   S-Adenosyl-L-methionine + 2 Flavodoxin reduced + H+ + Diploptene → Adenosylhopane + 2 flavodoxin semi oxidized + L-Methionine  (cytoplasm)
   Genes: ZMO0874

87. Ribosylhopane Synthase (hpnG)
   Adenosylhopane + H2O → Adenine + Ribosylhopane  (cytoplasm)
   Genes: ZMO0873

88. Bacteriohopanetetrol Synthase
   H+ + NADPH + Ribosylhopane → NADP+ + Tetrahydroxybacteriohopane  (cytoplasm)

89. Adenosylhopane synthase (ferredoxin)
   S-Adenosyl-L-methionine + H+ + Diploptene + Ferredoxin (reduced form 4:2) → Adenosylhopane + L-Methionine + Ferredoxin (oxidized form 4:2)  (cytoplasm)
   Genes: ZMO0874

90. Squalene-hopanol cyclase, EC 4.2.1.129
   H2O + Squalene ⇌ Diplopterol  (cytoplasm)
   Genes: ZMO0872 or ZMO1548

91. undecaprenyl-diphosphatase, EC 3.6.1.27
   H2O + Undecaprenyl diphosphate → H+ + Phosphate + Undecaprenyl phosphate  (cytoplasm)
   Genes: ZMO1115

92. undecaprenyl-diphosphatase (periplasm), EC 3.6.1.27
   H2O + Undecaprenyl diphosphate → H+ + Phosphate + Undecaprenyl phosphate  (periplasm)
   Genes: ZMO1115

Genes: ZMO1146, ZMO1222, ZMO1278, ZMO0834, ZMO1692, ZMO0498, ZMO1767, ZMO0056, ZMO1197, ZMO0972, ZMO0974, ZMO0973, ZMO1233, ZMO0329, ZMO0828, ZMO1002, ZMO0872, ZMO1548, ZMO0869, ZMO0870, ZMO0826, ZMO1724, ZMO0831, ZMO0829, ZMO0832, ZMO0833, ZMO1115, ZMO0819, ZMO0941, ZMO0827, ZMO0874, ZMO0873